Path2Models BMID000000140287: Reactions with no subsystem (part 2 of 6)
Organism: Saccharomonospora viridis (strain ATCC 15386 / DSM 43017 / JCM 3036 / NBRC 12207 / P101)
766 reactions and 580 genes.

132. MNXR3069_i, EC 1.1.1.42
   D-threo-isocitrate(3-) + NADP(+) <=> CO(2) + 2-oxoglutarate + NADPH  (intracellular)
   Genes: MetaCyc_GHAV_1437_MONOMER or MetaCyc_GHAV_505_MONOMER

133. MNXR61625_i
   CoA + 2-oxoglutarate + NAD(+) <=> NADH(2-) + CO(2) + succinyl-CoA  (intracellular)
   Genes: MetaCyc_GHAV_1048_MONOMER

134. MNXR62033_i, EC 5.4.99.2
   (R)-methylmalonyl-CoA <=> succinyl-CoA  (intracellular)
   Genes: MetaCyc_GHAV_568_MONOMER or MetaCyc_GHAV_2444_MONOMER

135. MNXR63852_i, EC 2.3.1.61
   H(+) + a [2-oxoglutarate dehydrogenase E2 protein] N6-dihydrolipoyl-L-lysine + succinyl-CoA <=> CoA + a [2-oxoglutarate dehydrogenase E2 protein] N6-S-succinyldihydrolipoyl-L-lysine  (intracellular)
   Genes: MetaCyc_GHAV_1048_MONOMER

136. MNXR19607_i, EC 1.2.4.2
   2 H(+) + a [2-oxoglutarate dehydrogenase E2 protein] N6-lipoyl-L-lysine + 2-oxoglutarate <=> a [2-oxoglutarate dehydrogenase E2 protein] N6-S-succinyldihydrolipoyl-L-lysine + CO(2)  (intracellular)
   Genes: MetaCyc_GHAV_1048_MONOMER or MetaCyc_GHAV_3019_MONOMER

137. MNXR62453_i, EC 4.1.1.-
   CoA + oxidized ferredoxin + 5-chloro-4-hydroxy-2-oxopentanoate <=> 4-chloro-3-hydroxybutyryl-CoA + CO(2) + reduced ferredoxin  (intracellular)

138. MNXR21671_i, EC 4.2.1.-
   4-chloro-3-hydroxybutyryl-CoA <=> 4-chloro-crotonyl-CoA + H2O  (intracellular)
   Genes: MetaCyc_GHAV_1672_MONOMER

139. MNXR61480_i, EC 1.2.7.3
   CO(2) + 2 reduced ferredoxin + succinyl-CoA <=> CoA + 2 oxidized ferredoxin + 2-oxoglutarate  (intracellular)

140. 2-Oxoglutarate carboxy-lyase (MNXR4004_i), EC 4.1.1.71
   H(+) + 2-oxoglutarate <=> CO(2) + 4-oxobutanoate  (intracellular)
   Genes: MetaCyc_GHAV_3045_MONOMER

141. MNXR37414_i, EC 2.3.1.47
   H(+) + a pimelyl-[acp] + L-alanine zwitterion <=> 8-amino-7-oxononanoic acid zwitterion + CO(2) + holo-[acyl-carrier protein]  (intracellular)
   Genes: MetaCyc_GHAV_1010_MONOMER

142. MNXR63989_i, EC 2.3.1.181
   an octanoyl-[acp] + lipoylprotein <=> a [lipoyl-carrier protein] N6-octanoyl-L-lysine + holo-[acyl-carrier protein]  (intracellular)
   Genes: MetaCyc_GHAV_1045_MONOMER

143. MNXR63990_i, EC 2.8.1.8
   2 5'-deoxyadenosine + 2 L-methionine zwitterion + a [lipoyl-carrier protein] N6-lipoyl-L-lysine <=> 2 S-adenosyl-L-methionine + a [lipoyl-carrier protein] N6-octanoyl-L-lysine + 2 hydrogen sulfide  (intracellular)
   Genes: MetaCyc_GHAV_1041_MONOMER

144. MNXR63877_i
   ATP + octanoate + lipoylprotein <=> diphosphate(3-) + AMP + a [lipoyl-carrier protein] N6-octanoyl-L-lysine  (intracellular)

145. MNXR24017_i, EC 2.7.7.73
   diphosphate(3-) + a carboxy-adenylated-[ThiS sulfur-carrier protein] <=> a ThiS sulfur-carrier protein + ATP  (intracellular)

146. MNXR24802_i, EC 2.8.1.10
   2-iminoacetate + 1-deoxy-D-xylulose 5-phosphate(2-) + a thiocarboxy-adenylated-[ThiS-Protein] <=> a ThiS sulfur-carrier protein + 2 H2O + (R,Z)- 2-(2-carboxy-4-methylthiazol-5(2H)-ylidene)ethyl phosphate  (intracellular)

147. MNXR62641_i, EC 2.5.1.3
   2 H(+) + 2-Methyl-4-amino-5-hydroxymethylpyrimidine diphosphate + (R,Z)- 2-(2-carboxy-4-methylthiazol-5(2H)-ylidene)ethyl phosphate <=> diphosphate(3-) + CO(2) + thiamine(1+) monophosphate(2-)  (intracellular)
   Genes: MetaCyc_GHAV_3452_MONOMER

148. MNXR64061_i, EC 6.4.1.3
   H(+) + 2-carboxyl-cerotoyl-CoA <=> hexacosanoyl-CoA + CO(2)  (intracellular)
   Genes: MetaCyc_GHAV_1646_MONOMER or MetaCyc_GHAV_2305_MONOMER or MetaCyc_GHAV_3038_MONOMER or MetaCyc_GHAV_589_MONOMER

149. pyruvate carboxy-lyase (acetaldehyde-forming) (MNXR4550_i), EC 4.1.1.1, 4.1.1.7, 4.1.1.72, 4.1.1.74, 4.1.1.82
   H(+) + pyruvate <=> CO(2) + acetaldehyde  (intracellular)
   Genes: MetaCyc_GHAV_3019_MONOMER

150. MNXR1047_i, EC 1.11.1.6
   2 H2O + acetaldehyde <=> hydrogen peroxide + ethanol  (intracellular)
   Genes: MetaCyc_GHAV_1403_MONOMER or MetaCyc_GHAV_2033_MONOMER or MetaCyc_GHAV_2098_MONOMER

151. MNXR23435_i, EC 3.1.3.1
   ethanol + phosphate <=> ethyl phosphate(2-) + H2O  (intracellular)

152. MNXR9226_i, EC 3.7.1.12
   H2O + cobalt-precorrin-5A <=> H(+) + cobalt-precorrin-5B + acetaldehyde  (intracellular)

153. MNXR9218_i, EC 2.1.1.195
   2 H(+) + S-adenosyl-L-homocysteine + cobalt-precorrin-6A <=> S-adenosyl-L-methionine + cobalt-precorrin-5B  (intracellular)

154. S-adenosyl-L-methionine:chloride adenosyltransferase (MNXR9234_i), EC 2.5.1.94
   5'-chloro-5'-deoxyadenosine + L-methionine zwitterion <=> S-adenosyl-L-methionine + Cl(-)  (intracellular)

155. MNXR710_i, EC 2.1.1.163
   H(+) + S-adenosyl-L-homocysteine + menaquinol-8 <=> S-adenosyl-L-methionine + 2-demethylmenaquinol-8  (intracellular)
   Genes: MetaCyc_GHAV_314_MONOMER

156. MNXR49040_i, EC 2.8.1.6
   H(+) + biotin + 2 5'-deoxyadenosine + 2 L-methionine zwitterion + an unsulfurated sulfur acceptor <=> dethiobiotin(1-) + 2 S-adenosyl-L-methionine + S-sulfanyl-[acceptor]  (intracellular)
   Genes: MetaCyc_GHAV_1078_MONOMER

157. MNXR49618_i
   an L-cysteine desulfurase + S-sulfanyl-[acceptor] <=> an [L-cysteine desulfurase]-S-sulfanyl-L-cysteine + a sulfur acceptor  (intracellular)
   Genes: MetaCyc_GHAV_861_MONOMER or MetaCyc_GHAV_2096_MONOMER

158. MNXR22265_i
   AMP + an L-cysteine desulfurase + a thiocarboxy-adenylated-[ThiS-Protein] <=> an [L-cysteine desulfurase]-S-sulfanyl-L-cysteine + a carboxy-adenylated-[ThiS sulfur-carrier protein]  (intracellular)

159. MNXR22178_i, EC 2.8.1.11
   a carboxy-adenylated small subunit of molybdopterin synthase + an [L-cysteine desulfurase]-S-sulfanyl-L-cysteine <=> a thiocarboxylated small subunit of molybdopterin synthase + AMP + an L-cysteine desulfurase  (intracellular)

160. MNXR63500_i, EC 2.8.1.12
   2 a small subunit of molybdopterin synthase + molybdopterin(3-) <=> 2 a thiocarboxylated small subunit of molybdopterin synthase + precursor Z + H2O  (intracellular)
   Genes: MetaCyc_GHAV_2904_MONOMER

161. MNXR9544_i, EC 4.1.99.18
   diphosphate(3-) + precursor Z <=> GTP  (intracellular)
   Genes: MetaCyc_GHAV_3403_MONOMER

162. MNXR24160_i, EC 2.8.1.7
   L-cysteine zwitterion + an L-cysteine desulfurase <=> L-alanine zwitterion + an [L-cysteine desulfurase]-S-sulfanyl-L-cysteine  (intracellular)
   Genes: MetaCyc_GHAV_861_MONOMER or MetaCyc_GHAV_2096_MONOMER

163. L-2,4-Diaminobutanoate:pyruvate aminotransferase (MNXR8237_i), EC 2.6.1.46
   pyruvate + L-2,4-diazaniumylbutyrate <=> L-alanine zwitterion + L-aspartate 4-semialdehyde  (intracellular)
   Genes: MetaCyc_GHAV_3465_MONOMER

164. MNXR49832_i, EC 2.8.1.7
   L-cysteine zwitterion + a [ThiI sulfur-carrier protein]-L-cysteine <=> a [ThiI sulfur-carrier protein]-S-sulfanylcysteine + L-alanine zwitterion  (intracellular)
   Genes: MetaCyc_GHAV_861_MONOMER or MetaCyc_GHAV_2096_MONOMER

165. MNXR24016_i
   a ThiI sulfur-carrier protein + AMP + a thiocarboxy-adenylated-[ThiS-Protein] <=> a [ThiI sulfur-carrier protein]-S-sulfanylcysteine + a carboxy-adenylated-[ThiS sulfur-carrier protein]  (intracellular)

166. MNXR62633_i, EC 2.8.1.7
   H(+) + L-cysteine zwitterion + a sulfur acceptor <=> L-alanine zwitterion + S-sulfanyl-[acceptor]  (intracellular)
   Genes: MetaCyc_GHAV_861_MONOMER or MetaCyc_GHAV_2096_MONOMER

167. MNXR49860_i, EC 2.8.1.-
   H(+) + S-adenosyl-L-homocysteine + 5'-deoxyadenosine + L-methionine zwitterion + an unsulfurated sulfur acceptor + 2-methylthio-N-6-isopentyl adenosine-37 tRNA <=> 2 S-adenosyl-L-methionine + N-6-isopentyl adenosine-37 tRNA + S-sulfanyl-[acceptor]  (intracellular)
   Genes: MetaCyc_GHAV_2756_MONOMER

168. MNXR57540_i, EC 2.1.1.228
   H(+) + S-adenosyl-L-homocysteine + N1-methylguanine37 in tRNA <=> guanine37 in tRNA + S-adenosyl-L-methionine  (intracellular)
   Genes: MetaCyc_GHAV_977_MONOMER

169. S-adenosyl-L-methionine:sarcosine N-methyltransferase (MNXR8685_i), EC 2.1.1.156, 2.1.1.157, 2.1.1.162
   H(+) + S-adenosyl-L-homocysteine + N,N-dimethylglycine zwitterion <=> S-adenosyl-L-methionine + sarcosine  (intracellular)

170. glycine/sarcosine N-methyltransferase (MNXR26838_i), EC 2.1.1.156
   2 H(+) + 2 S-adenosyl-L-homocysteine + N,N-dimethylglycine zwitterion <=> 2 S-adenosyl-L-methionine + glycine  (intracellular)
   Genes: MetaCyc_GHAV_2692_MONOMER

171. MNXR57578_i, EC 4.1.99.19
   2 H(+) + 2-iminoacetate + 5'-deoxyadenosine + L-methionine zwitterion + 4-methylphenol + an oxidized electron acceptor <=> S-adenosyl-L-methionine + AH2 + L-tyrosine zwitterion  (intracellular)

172. MNXR62777_i, EC 1.3.99.-
   H(+) + AH2 + N-methylmyosmine <=> (S)-nicotine + an oxidized electron acceptor  (intracellular)

173. MNXR62780_i
   H2O + an oxidized electron acceptor + 4-oxo-4-(pyridin-3-yl)butanoate <=> AH2 + 4-(6-hydroxypyridin-3-yl)-4-oxobutanoate  (intracellular)

174. MNXR62038_i, EC 1.1.99.-
   chloroacetaldehyde + AH2 <=> 2-chloroethanol + an oxidized electron acceptor  (intracellular)

175. MNXR63676_i
   AH2 + benzoylsuccinyl-CoA <=> 2-carboxymethyl-3-hydroxyphenylpropionyl-CoA + an oxidized electron acceptor  (intracellular)
   Genes: MetaCyc_GHAV_1620_MONOMER or MetaCyc_GHAV_2642_MONOMER or MetaCyc_GHAV_2860_MONOMER or MetaCyc_GHAV_3011_MONOMER

176. NADH:acceptor oxidoreductase (MNXR56309_i), EC 1.6.99.3, 1.6.99.5
   H(+) + NADH(2-) + an oxidized electron acceptor <=> AH2 + NAD(+)  (intracellular)
   Genes: MetaCyc_GHAV_321_MONOMER or MetaCyc_GHAV_316_MONOMER or MetaCyc_GHAV_318_MONOMER or MetaCyc_GHAV_320_MONOMER or MetaCyc_GHAV_322_MONOMER or MetaCyc_GHAV_323_MONOMER or MetaCyc_GHAV_324_MONOMER or MetaCyc_GHAV_325_MONOMER or MetaCyc_GHAV_326_MONOMER or MetaCyc_GHAV_327_MONOMER or MetaCyc_GHAV_328_MONOMER or MetaCyc_GHAV_329_MONOMER or MetaCyc_GHAV_319_MONOMER

177. formate:acceptor oxidoreductase (MNXR57340_i), EC 1.1.99.33
   H(+) + formate + an oxidized electron acceptor <=> CO(2) + AH2  (intracellular)
   Genes: MetaCyc_GHAV_1908_MONOMER or MetaCyc_GHAV_1909_MONOMER

178. donor:hydrogen-peroxide oxidoreductase (MNXR59494_i), EC 1.11.1.16, 1.11.1.21, 1.11.1.7
   2 H2O + an oxidized electron acceptor <=> hydrogen peroxide + AH2  (intracellular)
   Genes: MetaCyc_GHAV_1403_MONOMER

179. MNXR62678_i, EC 1.3.99.-
   3-oxo-23,24-bisnorchol-4-en-22-oyl-CoA + an oxidized electron acceptor <=> 3-oxo-23,24-bisnorchol-4,17(20)-dien-22-oyl-CoA + AH2  (intracellular)

180. MNXR22339_i, EC 4.2.1.-
   3-oxo-23,24-bisnorchol-4,17(20)-dien-22-oyl-CoA + H2O <=> 3-oxo-23,24-bisnorchol-4-en-17-ol-22-oyl-CoA  (intracellular)

181. MNXR62679_i, EC 2.3.1.-
   androstenedione + propanoyl-CoA <=> 3-oxo-23,24-bisnorchol-4-en-17-ol-22-oyl-CoA  (intracellular)
   Genes: MetaCyc_GHAV_1777_MONOMER

182. MNXR62673_i, EC 1.3.99.-
   3-oxochol-4-en-24-oyl-CoA + an oxidized electron acceptor <=> 3-oxochol-4,22-dien-24-oyl-CoA + AH2  (intracellular)

183. MNXR22323_i, EC 4.2.1.-
   3-oxochol-4,22-dien-24-oyl-CoA + H2O <=> 22-hydroxy-3-oxochol-4-en-24-oyl-CoA  (intracellular)

184. MNXR22324_i, EC 1.1.1.35
   H(+) + NADH(2-) + 3,22-dioxochol-4-en-24-oyl-CoA <=> NAD(+) + 22-hydroxy-3-oxochol-4-en-24-oyl-CoA  (intracellular)
   Genes: MetaCyc_GHAV_1620_MONOMER or MetaCyc_GHAV_2642_MONOMER or MetaCyc_GHAV_2860_MONOMER or MetaCyc_GHAV_3011_MONOMER

185. MNXR23952_i, EC 1.3.1.9
   H(+) + NADH(2-) + a trans dodec-2-enoyl-[acp] <=> a dodecanoyl-[acp] + NAD(+)  (intracellular)

186. MNXR37884_i, EC 2.3.1.41
   CO(2) + a 3-oxo-myristoyl-[acp] + holo-[acyl-carrier protein] <=> a dodecanoyl-[acp] + a malonyl-[acp]  (intracellular)

187. MNXR64084_i, EC 2.3.1.41
   a cis-delta15-C34:1-[acp] + a malonyl-[acp] <=> a cis-delta17-3-oxo-C36:1-[acp] + CO(2) + holo-[acyl-carrier protein]  (intracellular)
   Genes: MetaCyc_GHAV_175_MONOMER

188. MNXR64086_i, EC 1.1.1.100
   H(+) + a cis-delta17-3-oxo-C36:1-[acp] + NADPH <=> a cis-delta17-3-hydroxyC36:1-[acp] + NADP(+)  (intracellular)
   Genes: MetaCyc_GHAV_1665_MONOMER or MetaCyc_GHAV_3509_MONOMER or MetaCyc_GHAV_3879_MONOMER

189. MNXR64065_i, EC 1.1.1.100
   H(+) + a cis,cis-delta15,27-3-oxo-C46:2-[acp] + NADPH <=> a cis,cis-delta15,27-3-hydroxyC46:2-[acp] + NADP(+)  (intracellular)
   Genes: MetaCyc_GHAV_1665_MONOMER or MetaCyc_GHAV_3509_MONOMER or MetaCyc_GHAV_3879_MONOMER or MetaCyc_GHAV_1673_MONOMER or MetaCyc_GHAV_2221_MONOMER or MetaCyc_GHAV_2969_MONOMER

190. MNXR64073_i, EC 1.1.1.100
   H(+) + a cis,cis-delta9,27-3-oxo-C46:2-[acp] + NADPH <=> a cis,cis-delta9,27-3-hydroxyC46:2-[acp] + NADP(+)  (intracellular)
   Genes: MetaCyc_GHAV_1665_MONOMER or MetaCyc_GHAV_3509_MONOMER or MetaCyc_GHAV_3879_MONOMER or MetaCyc_GHAV_1673_MONOMER or MetaCyc_GHAV_2221_MONOMER or MetaCyc_GHAV_2969_MONOMER

191. MNXR64052_i, EC 1.1.1.100
   H(+) + a cis-delta7-3-oxo-C26:1-[acp] + NADPH <=> a cis-delta7-3-hydroxyC26:1-[acp] + NADP(+)  (intracellular)
   Genes: MetaCyc_GHAV_1665_MONOMER or MetaCyc_GHAV_3509_MONOMER or MetaCyc_GHAV_3879_MONOMER

192. MNXR23878_i, EC 1.1.1.100
   H(+) + NADPH + a 3-oxo-myristoyl-[acp] <=> NADP(+) + an (3R)-3-hydroxymyristoyl-[acp]  (intracellular)
   Genes: MetaCyc_GHAV_1665_MONOMER or MetaCyc_GHAV_3509_MONOMER or MetaCyc_GHAV_3879_MONOMER

193. MNXR23879_i, EC 4.2.1.59
   H2O + a trans tetradec-2-enoyl-[acp] <=> an (3R)-3-hydroxymyristoyl-[acp]  (intracellular)
   Genes: MetaCyc_GHAV_2967_MONOMER

194. MNXR64011_i, EC 1.1.1.100
   H(+) + a cis,cis-delta13,31-3-oxo-C50:2-[acp] + NADPH <=> a cis,cis-delta13,31-3-hydroxy C50:2-[acp] + NADP(+)  (intracellular)
   Genes: MetaCyc_GHAV_1665_MONOMER or MetaCyc_GHAV_3509_MONOMER or MetaCyc_GHAV_3879_MONOMER or MetaCyc_GHAV_1673_MONOMER or MetaCyc_GHAV_2221_MONOMER or MetaCyc_GHAV_2969_MONOMER

195. MNXR24442_i, EC 1.1.1.100
   NADPH + a 3-oxo-behenoyl-[acp] <=> NADP(+) + a (R)-3-hydroxybehenoyl-[acp]  (intracellular)
   Genes: MetaCyc_GHAV_1665_MONOMER or MetaCyc_GHAV_3509_MONOMER or MetaCyc_GHAV_3879_MONOMER or MetaCyc_GHAV_1673_MONOMER or MetaCyc_GHAV_2221_MONOMER or MetaCyc_GHAV_2969_MONOMER

196. MNXR24505_i, EC 4.2.1.-
   H2O + a trans-docos-2-enoyl-[acp] <=> a (R)-3-hydroxybehenoyl-[acp]  (intracellular)

197. MNXR23868_i, EC 1.1.1.100
   H(+) + NADPH + a 3-oxo-octanoyl-[acp] <=> a (R)-3-hydroxyoctanoyl-[acp] + NADP(+)  (intracellular)
   Genes: MetaCyc_GHAV_1665_MONOMER or MetaCyc_GHAV_3509_MONOMER or MetaCyc_GHAV_3879_MONOMER

198. MNXR20007_i, EC 4.2.1.59
   H2O + a trans oct-2-enoyl-[acp] <=> a (R)-3-hydroxyoctanoyl-[acp]  (intracellular)
   Genes: MetaCyc_GHAV_2967_MONOMER

199. MNXR64037_i, EC 1.1.1.100
   H(+) + a cis,cis-delta9,21-3-oxo-C40:2-[acp] + NADPH <=> a cis,cis-delta9,21-3-hydroxyC40:2-[acp] + NADP(+)  (intracellular)
   Genes: MetaCyc_GHAV_1665_MONOMER or MetaCyc_GHAV_3509_MONOMER or MetaCyc_GHAV_3879_MONOMER or MetaCyc_GHAV_1673_MONOMER or MetaCyc_GHAV_2221_MONOMER or MetaCyc_GHAV_2969_MONOMER

200. MNXR23871_i, EC 1.1.1.100
   H(+) + NADPH + a 3-oxo-decanoyl-[acp] <=> NADP(+) + an (R)-3-hydroxydecanoyl-[acp]  (intracellular)
   Genes: MetaCyc_GHAV_1665_MONOMER or MetaCyc_GHAV_3509_MONOMER or MetaCyc_GHAV_3879_MONOMER

201. MNXR20342_i, EC 4.2.1.59
   H2O + a trans-Δ2-decenoyl-[acp] <=> an (R)-3-hydroxydecanoyl-[acp]  (intracellular)
   Genes: MetaCyc_GHAV_2967_MONOMER

202. MNXR22677_i
   H(+) + N-acetyl-L-2-aminoadipate 6-phosphate + NADPH <=> N-acetyl-L-2-aminoadipate semialdehyde + NADP(+) + phosphate  (intracellular)
   Genes: MetaCyc_GHAV_2550_MONOMER

203. MNXR64025_i, EC 1.1.1.100
   H(+) + a cis,cis-delta17,35-3-oxo-C54:2-[acp] + NADPH <=> a cis,cis-delta17,35-3-hydroxyC54:2-[acp] + NADP(+)  (intracellular)
   Genes: MetaCyc_GHAV_1665_MONOMER or MetaCyc_GHAV_3509_MONOMER or MetaCyc_GHAV_3879_MONOMER or MetaCyc_GHAV_1673_MONOMER or MetaCyc_GHAV_2221_MONOMER or MetaCyc_GHAV_2969_MONOMER

204. MNXR64058_i, EC 1.1.1.100
   H(+) + a cis,cis-delta5,17-3-oxo-C36:2-[acp] + NADPH <=> a cis,cis-delta5,17-3-hydroxyC36:2[acp] + NADP(+)  (intracellular)
   Genes: MetaCyc_GHAV_1665_MONOMER or MetaCyc_GHAV_3509_MONOMER or MetaCyc_GHAV_3879_MONOMER or MetaCyc_GHAV_1673_MONOMER or MetaCyc_GHAV_2221_MONOMER or MetaCyc_GHAV_2969_MONOMER

205. MNXR23874_i, EC 1.1.1.100
   H(+) + NADPH + a 3-oxo-dodecanoyl-[acp] <=> a (R)-3-hydroxydodecanoyl-[acp] + NADP(+)  (intracellular)
   Genes: MetaCyc_GHAV_1665_MONOMER or MetaCyc_GHAV_3509_MONOMER or MetaCyc_GHAV_3879_MONOMER

206. MNXR23875_i, EC 4.2.1.59
   H2O + a trans dodec-2-enoyl-[acp] <=> a (R)-3-hydroxydodecanoyl-[acp]  (intracellular)
   Genes: MetaCyc_GHAV_2967_MONOMER

207. MNXR64075_i, EC 1.1.1.100
   H(+) + a cis,cis-delta11,23-3-oxo-C42:2-[acp] + NADPH <=> a cis,cis-delta11,23-3-hydroxyC42:2-[acp] + NADP(+)  (intracellular)
   Genes: MetaCyc_GHAV_1665_MONOMER or MetaCyc_GHAV_3509_MONOMER or MetaCyc_GHAV_3879_MONOMER or MetaCyc_GHAV_1673_MONOMER or MetaCyc_GHAV_2221_MONOMER or MetaCyc_GHAV_2969_MONOMER

208. MNXR23861_i, EC 1.1.1.100
   H(+) + NADPH + an acetoacetyl-[acp] <=> NADP(+) + a (R)-3-hydroxybutanoyl-[acp]  (intracellular)
   Genes: MetaCyc_GHAV_1665_MONOMER or MetaCyc_GHAV_3509_MONOMER or MetaCyc_GHAV_3879_MONOMER or MetaCyc_GHAV_1673_MONOMER or MetaCyc_GHAV_2221_MONOMER or MetaCyc_GHAV_2969_MONOMER

209. MNXR20006_i, EC 4.2.1.59
   H2O + a crotonyl-[acp] <=> a (R)-3-hydroxybutanoyl-[acp]  (intracellular)
   Genes: MetaCyc_GHAV_2967_MONOMER

210. MNXR62733_i, EC 1.1.1.100
   H(+) + NADPH + 3-oxo-eicosatrienoyl-CoA <=> NADP(+) + 3-hydroxy-eicosatrienoyl-CoA  (intracellular)
   Genes: MetaCyc_GHAV_1665_MONOMER or MetaCyc_GHAV_3509_MONOMER or MetaCyc_GHAV_3879_MONOMER or MetaCyc_GHAV_1673_MONOMER or MetaCyc_GHAV_2221_MONOMER or MetaCyc_GHAV_2969_MONOMER

211. MNXR62397_i, EC 1.1.1.-
   H(+) + NADPH + beta-D-fructofuranose 6-phosphate(2-) <=> NADP(+) + D-mannitol 1-phosphate  (intracellular)
   Genes: MetaCyc_GHAV_717_MONOMER

212. MNXR37190_i, EC 1.1.1.17
   H(+) + NADH(2-) + beta-D-fructofuranose 6-phosphate(2-) <=> NAD(+) + D-mannitol 1-phosphate  (intracellular)

213. MNXR23951_i, EC 1.3.1.9
   H(+) + NADH(2-) + a trans-Δ2-decenoyl-[acp] <=> a decanoyl-[acp] + NAD(+)  (intracellular)

214. MNXR37883_i, EC 2.3.1.41
   CO(2) + a 3-oxo-dodecanoyl-[acp] + holo-[acyl-carrier protein] <=> a decanoyl-[acp] + a malonyl-[acp]  (intracellular)
   Genes: MetaCyc_GHAV_451_MONOMER or MetaCyc_GHAV_2965_MONOMER or MetaCyc_GHAV_3356_MONOMER or MetaCyc_GHAV_3357_MONOMER or MetaCyc_GHAV_3688_MONOMER

215. MNXR63795_i, EC 2.3.1.41
   H(+) + a decanoyl-[acp] + malonyl-CoA <=> CoA + CO(2) + a 3-oxo-dodecanoyl-[acp]  (intracellular)
   Genes: MetaCyc_GHAV_451_MONOMER or MetaCyc_GHAV_2965_MONOMER or MetaCyc_GHAV_3356_MONOMER or MetaCyc_GHAV_3357_MONOMER or MetaCyc_GHAV_3688_MONOMER or MetaCyc_GHAV_175_MONOMER

216. 2-oxo-acid carboxy-lyase (aldehyde-forming) (MNXR14641_i), EC 4.1.1.1
   H(+) + a 2-oxocarboxylate <=> CO(2) + aldehyde  (intracellular)
   Genes: MetaCyc_GHAV_3019_MONOMER

217. MNXR62640_i, EC 2.5.1.3
   2 H(+) + 2-Methyl-4-amino-5-hydroxymethylpyrimidine diphosphate + 2-(2-carboxy-4-methylthiazol-5-yl)ethyl phosphate <=> diphosphate(3-) + CO(2) + thiamine(1+) monophosphate(2-)  (intracellular)
   Genes: MetaCyc_GHAV_3452_MONOMER

218. acetone:carbon-dioxide ligase (AMP-forming) (MNXR7128_i), EC 6.4.1.6
   3 H(+) + AMP + acetoacetate + 2 phosphate <=> CO(2) + 2 H2O + ATP + acetone  (intracellular)
   Genes: MetaCyc_GHAV_2081_MONOMER or MetaCyc_GHAV_2082_MONOMER or MetaCyc_GHAV_2134_MONOMER

219. MNXR62231_i
   2-Hydroxymuconate semialdehyde + CO(2) <=> H(+) + H(+) + 2-hydroxy-5-carboxymuconate-6-semialdehyde  (intracellular)

220. MNXR21085_i
   H(+) + 2-hydroxy-5-carboxymuconate-6-semialdehyde <=> 3,4-dihydroxybenzoate + dioxygen  (intracellular)

221. superoxide:superoxide oxidoreductase (MNXR4893_i), EC 1.15.1.1
   2 H(+) + 2 superoxide <=> hydrogen peroxide + dioxygen  (intracellular)
   Genes: MetaCyc_GHAV_3381_MONOMER

222. MNXR23444_i, EC 1.14.99.40
   H(+) + NADH(2-) + FMNH2 + dioxygen <=> 5,6-dimethylbenzimidazole + D-erythrose 4-phosphate(2-) + unknown + NAD(+)  (intracellular)

223. MNXR23950_i, EC 1.3.1.9
   H(+) + NADH(2-) + a trans oct-2-enoyl-[acp] <=> an octanoyl-[acp] + NAD(+)  (intracellular)

224. MNXR63794_i, EC 2.3.1.41
   H(+) + an octanoyl-[acp] + malonyl-CoA <=> CoA + CO(2) + a 3-oxo-decanoyl-[acp]  (intracellular)
   Genes: MetaCyc_GHAV_451_MONOMER or MetaCyc_GHAV_2965_MONOMER or MetaCyc_GHAV_3356_MONOMER or MetaCyc_GHAV_3357_MONOMER or MetaCyc_GHAV_3688_MONOMER or MetaCyc_GHAV_175_MONOMER

225. MNXR37882_i, EC 2.3.1.41
   CO(2) + a 3-oxo-decanoyl-[acp] + holo-[acyl-carrier protein] <=> an octanoyl-[acp] + a malonyl-[acp]  (intracellular)

226. MNXR64009_i, EC 2.3.1.41
   a cis-delta17-C36:1-[acp] + a malonyl-[acp] <=> a cis-delta19-3-oxo-C38:1-[acp] + CO(2) + holo-[acyl-carrier protein]  (intracellular)
   Genes: MetaCyc_GHAV_175_MONOMER

227. MNXR64012_i, EC 1.1.1.100
   H(+) + a cis-delta19-3-oxo-C38:1-[acp] + NADPH <=> a cis-delta19-3-hydroxyC38:1-[acp] + NADP(+)  (intracellular)
   Genes: MetaCyc_GHAV_1665_MONOMER or MetaCyc_GHAV_3509_MONOMER or MetaCyc_GHAV_3879_MONOMER

228. MNXR62515_i, EC 1.17.1.-
   H(+) + an NDP-4-dehydro-6-deoxy-α-D-glucose + NADPH <=> an NDP-4-dehydro-2,6-dideoxy-α-D-glucose + H2O + NADP(+)  (intracellular)
   Genes: MetaCyc_GHAV_2974_MONOMER

229. RXN-14014
   (4S)-4-hydroxy-2,3,4,5-tetrahydro-(2S)-dipicolinate + NADPH + H(+) <=> (S)-2,3,4,5-tetrahydrodipicolinate(2-) + NADP(+) + H2O  (intracellular)
   Genes: MetaCyc_GHAV_1466_MONOMER

230. MNXR32099_i, EC 1.3.1.54
   H(+) + NADPH + precorrin-6A <=> NADP(+) + precorrin-6B  (intracellular)
   Genes: MetaCyc_GHAV_1760_MONOMER

231. MNXR1262_i
   H(+) + cobalt-precorrin-6A + NADPH <=> cobalt-precorrin-6B + NADP(+)  (intracellular)
   Genes: MetaCyc_GHAV_1760_MONOMER

232. MNXR17541_i, EC 2.1.1.-
   H(+) + S-adenosyl-L-homocysteine + cobalt-precorrin-7 <=> S-adenosyl-L-methionine + cobalt-precorrin-6B  (intracellular)
   Genes: MetaCyc_GHAV_1758_MONOMER

233. MNXR49698_i, EC 2.1.1.-
   S-adenosyl-L-homocysteine + a methylated methyl acceptor <=> S-adenosyl-L-methionine + a demethylated methyl acceptor  (intracellular)

234. MNXR63742_i
   H(+) + S-adenosyl-L-homocysteine + tacrolimus (anhydrous) <=> 31-O-desmethylFK-506 + S-adenosyl-L-methionine  (intracellular)
   Genes: MetaCyc_GHAV_73_MONOMER

235. MNXR62389_i, EC 2.1.1.197
   S-adenosyl-L-homocysteine + malonyl-CoA methyl ester <=> S-adenosyl-L-methionine + malonyl-CoA  (intracellular)

236. MNXR63875_i, EC 6.4.1.2
   a biotinylated [BCCP dimer] + malonyl-CoA <=> a carboxylated-biotinylated [BCCP dimer] + acetyl-CoA(4-)  (intracellular)
   Genes: MetaCyc_GHAV_2156_MONOMER or MetaCyc_GHAV_3362_MONOMER

237. MNXR63950_i, EC 2.3.1.16, 2.3.1.n11
   CoA + 3-oxo-5,6-dehydrosuberyl-CoA <=> acetyl-CoA(4-) + 2,3-dehydroadipyl-CoA  (intracellular)
   Genes: MetaCyc_GHAV_1789_MONOMER

238. MNXR63951_i, EC 4.2.1.17
   H2O + 2,3-dehydroadipyl-CoA <=> 3-hydroxyadipyl-CoA  (intracellular)
   Genes: MetaCyc_GHAV_637_MONOMER or MetaCyc_GHAV_1275_MONOMER or MetaCyc_GHAV_1509_MONOMER or MetaCyc_GHAV_1641_MONOMER or MetaCyc_GHAV_1775_MONOMER or MetaCyc_GHAV_1790_MONOMER or MetaCyc_GHAV_2250_MONOMER or MetaCyc_GHAV_2352_MONOMER or MetaCyc_GHAV_2641_MONOMER or MetaCyc_GHAV_2811_MONOMER or MetaCyc_GHAV_2932_MONOMER or MetaCyc_GHAV_3011_MONOMER or MetaCyc_GHAV_3276_MONOMER or MetaCyc_GHAV_3304_MONOMER or MetaCyc_GHAV_2833_MONOMER

239. MNXR63213_i, EC 2.3.1.174
   CoA + 3-oxoadipyl-CoA(5-) <=> acetyl-CoA(4-) + succinyl-CoA  (intracellular)
   Genes: MetaCyc_GHAV_3012_MONOMER

240. MNXR61980_i, EC 2.3.1.46
   CoA + O-succinyl-L-homoserinate(1-) <=> L-homoserine zwitterion + succinyl-CoA  (intracellular)

241. MNXR64187_i, EC 6.2.1.5
   ADP + phosphate + succinyl-CoA <=> CoA + succinate(2-) + ATP  (intracellular)
   Genes: MetaCyc_GHAV_492_MONOMER or MetaCyc_GHAV_493_MONOMER

242. R02508 (MNXR15065_i), EC 2.5.1.48
   H(+) + succinate(2-) + cystathionine <=> L-cysteine zwitterion + O-succinyl-L-homoserinate(1-)  (intracellular)
   Genes: Svir_31860

243. MNXR20243_i, EC 2.5.1.-
   O-phosphonato-L-homoserine(2-) + L-cysteine zwitterion <=> L-cystathionine dizwitterion + phosphate  (intracellular)
   Genes: MetaCyc_GHAV_1899_MONOMER

244. MNXR21031_i
   (5-hydroxyindol-3-yl)acetaldehyde + L-cysteine zwitterion <=> 5-hydroxyindole thiazolidine carboxylate + H2O  (intracellular)

245. MNXR61630_i, EC 2.8.3.5
   3-oxo monocarboxylic acid + succinyl-CoA <=> 3-oxo-fatty acyl-CoA(4-) + succinate(2-)  (intracellular)
   Genes: MetaCyc_GHAV_703_MONOMER or MetaCyc_GHAV_1296_MONOMER or MetaCyc_GHAV_1297_MONOMER or MetaCyc_GHAV_1883_MONOMER

246. MNXR61444_i, EC 1.1.1.211, 1.1.1.35
   H(+) + NADH(2-) + 3-oxo-fatty acyl-CoA(4-) <=> a (3S)-3-hydroxyacyl-CoA + NAD(+)  (intracellular)
   Genes: MetaCyc_GHAV_1620_MONOMER or MetaCyc_GHAV_2642_MONOMER or MetaCyc_GHAV_2860_MONOMER or MetaCyc_GHAV_3011_MONOMER

247. MNXR20333_i, EC 4.2.1.17, 4.2.1.74
   H2O + a trans-2-enoyl-CoA <=> a (3S)-3-hydroxyacyl-CoA  (intracellular)
   Genes: MetaCyc_GHAV_637_MONOMER or MetaCyc_GHAV_1275_MONOMER or MetaCyc_GHAV_1509_MONOMER or MetaCyc_GHAV_1641_MONOMER or MetaCyc_GHAV_1775_MONOMER or MetaCyc_GHAV_1790_MONOMER or MetaCyc_GHAV_2250_MONOMER or MetaCyc_GHAV_2352_MONOMER or MetaCyc_GHAV_2641_MONOMER or MetaCyc_GHAV_2811_MONOMER or MetaCyc_GHAV_2932_MONOMER or MetaCyc_GHAV_3011_MONOMER or MetaCyc_GHAV_3276_MONOMER or MetaCyc_GHAV_3304_MONOMER or MetaCyc_GHAV_2833_MONOMER

248. MNXR20609_i, EC 5.1.2.3
   a (3R)-3-hydroxyacyl-CoA <=> a (3S)-3-hydroxyacyl-CoA  (intracellular)
   Genes: MetaCyc_GHAV_3011_MONOMER

249. MNXR21665_i
   H(+) + NADH(2-) + 5-chloro-5-deoxy-D-ribono-γ-lactone <=> 5-chloro-5-deoxy-D-ribose + NAD(+)  (intracellular)
   Genes: MetaCyc_GHAV_1673_MONOMER

250. MNXR21668_i, EC 3.1.3.-
   5-chloro-5-deoxy-D-ribose + phosphate <=> 5-chloro-5-deoxyribose 1-phosphate + H2O  (intracellular)

251. MNXR21667_i, EC 2.4.2.1
   5'-chloro-5'-deoxyadenosine + phosphate <=> 5-chloro-5-deoxyribose 1-phosphate + adenine  (intracellular)

252. MNXR20082_i, EC 3.2.2.7
   H2O + adenosine <=> adenine + aldehydo-D-ribose  (intracellular)
   Genes: MetaCyc_GHAV_2827_MONOMER

253. MNXR5507_i, EC 3.2.2.-
   H2O + cytidine <=> aldehydo-D-ribose + cytosine  (intracellular)

254. MNXR24172_i, EC 3.2.2.1
   H2O + guanosine <=> aldehydo-D-ribose + guanine  (intracellular)

255. MNXR6175_i, EC 3.2.2.3
   H2O + uridine <=> uracil + aldehydo-D-ribose  (intracellular)
   Genes: MetaCyc_GHAV_2827_MONOMER

256. MNXR24255_i
   beta-D-ribose <=> aldehydo-D-ribose  (intracellular)

257. MNXR24137_i, EC 3.2.2.27
   uracil + an AP(apurinic or apyrimidinic) site created by glycosylic bond cleavage <=> a DNA with uracil  (intracellular)
   Genes: MetaCyc_GHAV_920_MONOMER or MetaCyc_GHAV_1291_MONOMER or MetaCyc_GHAV_3206_MONOMER

258. MNXR23949_i, EC 1.3.1.9
   H(+) + NADH(2-) + a trans hex-2-enoyl-[acp] <=> a hexanoyl-[acp] + NAD(+)  (intracellular)

259. MNXR63793_i, EC 2.3.1.41
   H(+) + a hexanoyl-[acp] + malonyl-CoA <=> CoA + CO(2) + a 3-oxo-octanoyl-[acp]  (intracellular)
   Genes: MetaCyc_GHAV_451_MONOMER or MetaCyc_GHAV_2965_MONOMER or MetaCyc_GHAV_3356_MONOMER or MetaCyc_GHAV_3357_MONOMER or MetaCyc_GHAV_3688_MONOMER or MetaCyc_GHAV_175_MONOMER

260. MNXR37881_i, EC 2.3.1.41
   CO(2) + a 3-oxo-octanoyl-[acp] + holo-[acyl-carrier protein] <=> a malonyl-[acp] + a hexanoyl-[acp]  (intracellular)

261. MNXR64020_i, EC 2.3.1.41
   a cis-delta11-3-oxo-C30:1-[acp] + CO(2) + holo-[acyl-carrier protein] <=> a cis-delta9-C28:1-[acp] + a malonyl-[acp]  (intracellular)
   Genes: MetaCyc_GHAV_175_MONOMER

262. MNXR64045_i, EC 2.3.1.41
   a cis-delta5-C24:1-[acp] + a malonyl-[acp] <=> a cis-delta7-3-oxo-C26:1-[acp] + CO(2) + holo-[acyl-carrier protein]  (intracellular)
   Genes: MetaCyc_GHAV_175_MONOMER

263. MNXR64034_i, EC 2.3.1.41
   a cis-delta11-C30:1-[acp] + a malonyl-[acp] <=> a cis-delta13-3-oxo-C32:1-[acp] + CO(2) + holo-[acyl-carrier protein]  (intracellular)
   Genes: MetaCyc_GHAV_175_MONOMER

264. MNXR64047_i, EC 2.3.1.41
   a cis-delta13-C32:1-[acp] + a malonyl-[acp] <=> a cis-delta15-3-oxo-C34:1-[acp] + CO(2) + holo-[acyl-carrier protein]  (intracellular)
   Genes: MetaCyc_GHAV_175_MONOMER